Transport in Borrelia hermsii DAH
Subsystem of 314723.4 (emmamglass/PATHGENN), a genome-scale metabolic model of Borrelia hermsii DAH. It holds 50 reactions.
The model file names no subsystems; reactions are grouped by the subsystem or pathway that their identifiers have in BiGG, VMH, KEGG or MetaCyc, so a group may be only a fragment of its pathway.

reaction | equation | compartment | EC | gene rule | PMID
rxn31585_c: Light_rxn_2 | 3 Phosphate [extracellular] + 14 H+ [extracellular] + 3 ADP [cytosol] <-> 3 H2O [cytosol] + 3 ATP [cytosol] + 11 H+ [cytosol] | several | - | - | -
rxn08188_c: calcium / sodium antiporter (1:1) | Ca2+ [extracellular] + Na+ [extracellular] <-> Ca2+ [cytosol] + Na+ [cytosol] | several | - | - | -
rxn09339_c: L-tyrosine transport via diffusion (extracellular to periplasm) | L-Tyrosine [extracellular] <-> L-Tyrosine [cytosol] | several | - | - | -
rxn08960_c: methanesulfonate transport via diffusion (extracellular to periplasm) | methanesulfonate [extracellular] <-> methanesulfonate [cytosol] | several | - | - | -
rxn13722_c: Trans-Rxnbwi-115525.Ce.Maizeexp.Mg+2_Mg+2 | Mg [extracellular] + H+ [extracellular] <-> H+ [cytosol] + Mg [cytosol] | several | - | - | -
rxn05224_c: Riboflavin permease | Riboflavin [extracellular] <-> Riboflavin [cytosol] | several | - | - | -
rxn05651_c: sulfate transport in via proton symport | Sulfate [extracellular] + H+ [extracellular] <-> Sulfate [cytosol] + H+ [cytosol] | several | 2.A.53.-.- | - | -
rxn12363_c: gluconate permease | GLCN [extracellular] + PQQH2 [extracellular] <-> GLCN [cytosol] + 2 H+ [cytosol] + Pyrroloquinoline-quinone [cytosol] | several | - | - | -
rxn08610_c: D-gluconate transport via diffusion (extracellular to periplasm) | GLCN [extracellular] <-> GLCN [cytosol] | several | - | - | -
rxn30509_c: Oxaloacetate Decarboxylase (na pump) | Oxaloacetate [extracellular] + H+ [extracellular] + 2 Na+ [extracellular] <-> CO2 [cytosol] + Pyruvate [cytosol] + 2 Na+ [cytosol] | several | - | - | -
rxn47859_c: Cotransport of L-alanine and H+ | 2 L-Alanine [extracellular] + 2 H+ [extracellular] <-> 2 L-Alanine [cytosol] + 2 H+ [cytosol] | several | - | - | -
rxn05560_c: D-fructose transport via PEP:Pyr PTS | D-Fructose [extracellular] + Phosphoenolpyruvate [cytosol] -> Pyruvate [cytosol] + D-fructose-1-phosphate [cytosol] | several | - | - | -
rxn10857_c: cytidine transport in via sodium symport | Cytidine [extracellular] + Na+ [extracellular] <-> Cytidine [cytosol] + Na+ [cytosol] | several | - | - | -
rxn05222_c: tryptophan uptake | L-Tryptophan [extracellular] <-> L-Tryptophan [cytosol] | several | - | - | -
rxn05255_c: Folate Transport Via Proton Simport | Folate [extracellular] + H+ [extracellular] <-> Folate [cytosol] + H+ [cytosol] | several | - | - | -
rxn29122_c: TRANS-RXN0-240.cp | BIOT [extracellular] <-> BIOT [cytosol] | several | - | - | -
rxn08947_c: manganese transport in via permease (no H+) | Mn2+ [extracellular] <-> Mn2+ [cytosol] | several | - | - | -
rxn29082_c: TRANS-RXN-227.cm | Citrulline [extracellular] <-> Citrulline [cytosol] | several | - | - | -
rxn08069_c: adenosine transport via diffusion (extracellular to periplasm) | Adenosine [extracellular] <-> Adenosine [cytosol] | several | - | - | -
rxn09165_c: Pantothenate sodium symporter (periplasm) | PAN [extracellular] + Na+ [extracellular] <-> PAN [cytosol] + Na+ [cytosol] | several | - | - | -
rxn05242_c: L-Valine Transport In Via Sodium Symport | L-Valine [extracellular] + Na+ [extracellular] <-> L-Valine [cytosol] + Na+ [cytosol] | several | - | - | -
rxn40745_c: Cotransport of L-phenylalanine and H+ | 2 L-Phenylalanine [extracellular] + 2 H+ [extracellular] <-> 2 L-Phenylalanine [cytosol] + 2 H+ [cytosol] | several | - | - | -
rxn31584_c: Light_rxn_1 | 2 NADPH [cytosol] + O2 [cytosol] + 14 H+ [cytosol] -> 2 H2O [extracellular] + 2 NADP [cytosol] + 12 H+ [extracellular] | several | - | - | -
rxn05627_c: nitrate transport in via proton symport | Nitrate [extracellular] + H+ [extracellular] <-> Nitrate [cytosol] + H+ [cytosol] | several | - | - | -
rxn08240_c: cobalt (Co+2) transport out via proton antiport (periplasm) | Co2+ [extracellular] + H+ [extracellular] <-> H+ [cytosol] + Co2+ [cytosol] | several | - | - | -
rxn11334_c: rxn11334 | H+ [extracellular] + Nicotinamide [extracellular] <-> H+ [cytosol] + Nicotinamide [cytosol] | several | - | - | -
rxn32502_c: - | L-Glutamate [extracellular] + L-Proline [extracellular] <-> L-Glutamate [cytosol] + L-Proline [cytosol] | several | - | - | -
rxn12545_c: 3-Oxalomalate transport via proton symport | 3-Oxalomalate [extracellular] + 3 H+ [extracellular] <-> 3 H+ [cytosol] + 3-Oxalomalate [cytosol] | several | - | - | -
rxn08233_c: Chloride/Proton Antiport | 2 Cl- [extracellular] + H+ [extracellular] <-> H+ [cytosol] + 2 Cl- [cytosol] | several | - | - | -
rxn47471_c: Cotransport of L-methionine and H+ | 2 L-Methionine [extracellular] + 2 H+ [extracellular] <-> 2 L-Methionine [cytosol] + 2 H+ [cytosol] | several | - | - | -
rxn10158_c: Fumarate transport via proton symport (3 H) | Fumarate [extracellular] + 3 H+ [extracellular] <-> 3 H+ [cytosol] + Fumarate [cytosol] | several | - | - | -
rxn05313_c: Phosphate Transport In/Out Via Three Na+ Symporter | Phosphate [extracellular] + 3 Na+ [extracellular] <-> Phosphate [cytosol] + 3 Na+ [cytosol] | several | 2.A.58.-.- | - | -
rxn09300_c: Thiamine transport via diffusion (extracellular to periplasm) | Thiamin [extracellular] <-> Thiamin [cytosol] | several | - | - | -
rxn13097_c: Vitamin B6 Transport (Plasma Membrane) | Pyridoxol [extracellular] <-> Pyridoxol [cytosol] | several | - | - | -
rxn08317_c: deoxycytidine transport via diffusion (extracellular to periplasm) | Deoxycytidine [extracellular] <-> Deoxycytidine [cytosol] | several | - | - | -
rxn34491_c: Asparagine/Na+ symporter | L-Asparagine [extracellular] + Na+ [extracellular] <-> L-Asparagine [cytosol] + Na+ [cytosol] | several | - | - | -
rxn08293_c: deoxyadenosine transport via diffusion (extracellular to periplasm) | Deoxyadenosine [extracellular] <-> Deoxyadenosine [cytosol] | several | - | - | -
rxn46214_c: Cotransport of L-leucine and H+ | 2 H+ [extracellular] + 2 L-Leucine [extracellular] <-> 2 H+ [cytosol] + 2 L-Leucine [cytosol] | several | - | - | -
rxn09306_c: L-threonine  via sodium symport (periplasm) | L-Threonine [extracellular] + Na+ [extracellular] <-> L-Threonine [cytosol] + Na+ [cytosol] | several | - | - | -
rxn47074_c: Cotransport of L-cysteine and H+ | 2 L-Cysteine [extracellular] + 2 H+ [extracellular] <-> 2 H+ [cytosol] + 2 L-Cysteine [cytosol] | several | - | - | -
rxn27362_c: TRANS-RXN-213.ce | Formate [extracellular] + Oxalate [extracellular] <-> Formate [cytosol] + Oxalate [cytosol] | several | - | - | -
rxn44825_c: Cotransport of L-histidine and H+ | 2 H+ [extracellular] + 2 L-Histidine [extracellular] <-> 2 H+ [cytosol] + 2 L-Histidine [cytosol] | several | - | - | -
rxn42058_c: Cotransport of L-glycine and H+ | 2 Glycine [extracellular] + 2 H+ [extracellular] <-> 2 Glycine [cytosol] + 2 H+ [cytosol] | several | - | - | -
rxn27379_c: sodium independent glutamine/arginine exchange | L-Arginine [extracellular] + L-Glutamine [extracellular] <-> L-Arginine [cytosol] + L-Glutamine [cytosol] | several | - | - | -
rxn13409_c: fatty acid intracellular transport | Lignoceroyl-CoA [extracellular] <-> Lignoceroyl-CoA [cytosol] | several | - | - | -
rxn08169_c: Aspartate transport via proton symport (2 H) (periplasm) | L-Aspartate [extracellular] + 2 H+ [extracellular] <-> L-Aspartate [cytosol] + 2 H+ [cytosol] | several | - | - | -
rxn05244_c: Trans-Rxnbwi-115637.Ce.Maizeexp.Ile_Ile | H+ [extracellular] + L-Isoleucine [extracellular] <-> H+ [cytosol] + L-Isoleucine [cytosol] | several | - | - | -
rxn42988_c: Cotransport of L-serine and H+ | 2 L-Serine [extracellular] + 2 H+ [extracellular] <-> 2 L-Serine [cytosol] + 2 H+ [cytosol] | several | - | - | -
rxn05226_c: D-Glucose Transport Via Pep:Pyr Pts | D-Glucose [extracellular] + Phosphoenolpyruvate [cytosol] -> Pyruvate [cytosol] + D-glucose-6-phosphate [cytosol] | several | - | - | -
rxn08856_c: L-lysine transport via diffusion (extracellular to periplasm) | L-Lysine [extracellular] <-> L-Lysine [cytosol] | several | - | - | -